Purine metabolism in Pseudomonas putida KT2440
Subsystem of iJN1463_irrev (pnnl/ChatGEM), a genome-scale metabolic model of Pseudomonas putida KT2440. It holds 3 reactions and 4 genes.
The model file names no subsystems; reactions are grouped by the subsystem or pathway that their identifiers have in BiGG, VMH, KEGG or MetaCyc, so a group may be only a fragment of its pathway.

reaction | equation | compartment | EC | gene rule | PMID
GNNUC: Ribosylpyrimidine nucleosidase | Guanosine + H2O -> Guanine + D-Ribose | cytosol | 3.2.2.8, 3.2.2.1 | Nuh | -
AGPOP: DGTP:pyruvate 2-O-phosphotransferase, cytosol | DGDP + H+ + Phosphoenolpyruvate -> DGTP + Pyruvate | cytosol | 2.7.1.40 | pykA or pyk | -
HIUH_c_REV: Hydroxyisourate hydrolase (rev) | 5-Hydroxy-2-oxo-4-ureido-2,5-dihydro-1H-imidazole-5-carboxylate -> 5-Hydroxyisourate + H2O | cytosol | 3.5.2.17 | pucM | -